flavonol acylglucoside biosynthesis II-isorhamnetin derivatives in an organism or community that the file does not name
Subsystem of Prokaryote_Universal (emmamglass/reconstructor), a genome-scale metabolic model of an organism or community that the file does not name. It holds 7 reactions.
The model file names no subsystems; reactions are grouped by the subsystem or pathway that their identifiers have in BiGG, VMH, KEGG or MetaCyc, so a group may be only a fragment of its pathway.

- UDP-glucose + Isorhamnetin <=> UDP + isorhamnetin 3-O-glucoside in the cytosol. isorhamnetin 3-O-glucosyltransferase, no gene assigned.
- 4-Coumaroyl-CoA + isorhamnetin 3-O-glucoside => CoA + isorhamnetin 3-O-(6"-O-4-coumaroyl)-glucoside in the cytosol. rxn43469_c, no gene assigned.
- 4-Coumaroyl-CoA + isorhamnetin 3-O-(6"-O-4-coumaroyl)-glucoside <=> CoA + isorhamnetin 3-O-(3",6"-O-di-4-coumaroyl)-glucoside in the cytosol. rxn46542_c, no gene assigned.
- 4-Coumaroyl-CoA + isorhamnetin 3-O-glucoside <=> CoA + isorhamnetin 3-O-(3"-O-4-coumaroyl)-glucoside in the cytosol. rxn45289_c, no gene assigned.
- 4-Coumaroyl-CoA + isorhamnetin 3-O-glucoside <=> CoA + isorhamnetin 3-O-(4"-O-4-coumaroyl)-glucoside in the cytosol. isorhamnetin 3-O-glucoside 4"-O-coumaryltransferase, no gene assigned.
- Feruloyl-CoA + isorhamnetin 3-O-glucoside => CoA + isorhamnetin 3-O-(6"-O-feruloyl)-glucoside in the cytosol. rxn48238_c, no gene assigned.
- 4-Coumaroyl-CoA + isorhamnetin 3-O-(6"-O-feruloyl)-glucoside <=> CoA + isorhamnetin 3-O-(3"-O-4-coumaroyl, 6"-O-feruloyl)-glucoside in the cytosol. rxn40854_c, no gene assigned.